Vitamin B6 metabolism in an organism or community that the file does not name
Subsystem of SRR9206002.asm1 (Gibbons-Lab/2021_microbiome_course_data), a genome-scale metabolic model of an organism or community that the file does not name. It holds 3 reactions and 2 genes.
The model file names no subsystems; reactions are grouped by the subsystem or pathway that their identifiers have in BiGG, VMH, KEGG or MetaCyc, so a group may be only a fragment of its pathway.

1. Pyridoxamine-pyruvic transaminase (PDYXPT_c)
   Pyridoxamine + Pyruvate ⇌ L-Alanine + Pyridoxal  (cytosol)

2. Pyridoxine:NADP+ 4-oxidoreductase (PYDXOR), EC 1.1.1.65
   H+ + Nicotinamide adenine dinucleotide phosphate - reduced + Pyridoxal → Nicotinamide adenine dinucleotide phosphate + Pyridoxine  (cytosol)
   Genes: k141_17_19

3. Pyridoxine oxidase (PYDXNO), EC 1.1.3.12, 1.4.3.5
   O2 + Pyridoxine → Hydrogen peroxide + Pyridoxal  (cytosol)
   Genes: k141_1_23